TCA cycle VIII (Chlamydia) in an organism or community that the file does not name
Subsystem of GCA_009680455.1 (dienerlab/2026_strain_course), a genome-scale metabolic model of an organism or community that the file does not name. It holds 7 reactions and 3 genes.

reaction | equation | compartment | EC | gene rule | PMID
L-Aspartate:2-oxoglutarate aminotransferase | 2-Oxoglutarate + L-Aspartate <=> L-Glutamate + Oxaloacetate | cytosol | 2.6.1.1, 2.6.1.57, 2.6.1.27 | WKRD01000005_1_256 or WKRD01000008_1_121 or WKRD01000010_1_33 | -
L-Phenylalanine:2-oxoglutarate aminotransferase | 2-Oxoglutarate + L-Phenylalanine <=> L-Glutamate + Phenylpyruvate | cytosol | 2.6.1.1, 2.6.1.57, 2.6.1.27 | WKRD01000005_1_256 or WKRD01000008_1_121 or WKRD01000010_1_33 | -
L-Tyrosine:2-oxoglutarate aminotransferase | 2-Oxoglutarate + L-Tyrosine <=> L-Glutamate + p-hydroxyphenylpyruvate | cytosol | 2.6.1.1, 2.6.1.57, 2.6.1.27 | WKRD01000005_1_256 or WKRD01000008_1_121 or WKRD01000010_1_33 | -
L-Cysteine:2-oxoglutarate aminotransferase | 2-Oxoglutarate + L-Cysteine <=> L-Glutamate + Mercaptopyruvate | cytosol | 2.6.1.1, 2.6.1.57, 2.6.1.27 | WKRD01000005_1_256 or WKRD01000008_1_121 or WKRD01000010_1_33 | -
L-Cysteate:2-oxoglutarate aminotransferase | 2-Oxoglutarate + L-Cysteate <=> L-Glutamate + 3-Sulfopyruvate | cytosol | 2.6.1.1, 2.6.1.57, 2.6.1.27 | WKRD01000005_1_256 or WKRD01000008_1_121 or WKRD01000010_1_33 | -
3-Sulfino-L-alanine:2-oxoglutarate aminotransferase | 2-Oxoglutarate + 3-Sulfinoalanine <=> L-Glutamate + 3-Sulfinopyruvate | cytosol | 2.6.1.1, 2.6.1.57, 2.6.1.27 | WKRD01000005_1_256 or WKRD01000008_1_121 or WKRD01000010_1_33 | -
L-erythro-4-Hydroxyglutamate:2-oxoglutarate aminotransferase | 2-Oxoglutarate + (2S,4R)-2-amino-4-hydroxypentanedioate <=> L-Glutamate + (2R)-2-hydroxy-4-oxopentanedioate | cytosol | 2.6.1.1, 2.6.1.57, 2.6.1.27 | WKRD01000005_1_256 or WKRD01000008_1_121 or WKRD01000010_1_33 | -